heterolactic fermentation in Hoylesella buccalis ATCC 35310
Subsystem of Generated by homology with MetaCyc database (JunGeng/Microbiota-D3), a genome-scale metabolic model of Hoylesella buccalis ATCC 35310. It holds 8 reactions and 9 genes.

1. glucokinase;alpha-D-glucopyranose 6-kinase;ATP:D-glucose 6-phosphotransferase;hexokinase (GLUCOKIN-RXN), EC 2.7.1.1, 2.7.1.2
   ATP + D-Glucose => ADP + D-glucose-6-phosphate + H+  (system)
   Genes: WP_004348669.1 or NQ518_RS08940 [WP_004349067.1]
   Rhea 17825; KEGG R01786, R00299

2. phosphohexose isomerase;phosphoglucose isomerase;glucose-6-phosphate isomerase;Glucose-6-phosphate isomerase;glucose 6-phosphate isomerase (PGLUCISOM-RXN), EC 5.3.1.9
   D-glucose-6-phosphate <=> beta-D-fructofuranose 6-phosphate  (system)
   Genes: WP_004349360.1
   Rhea 11819; KEGG R00771

3. glyceraldehyde-3-phosphate dehydrogenase;NAD-dependent glyceraldehyde-3-phosphate dehydrogenase;NAD+-dependent glyceraldehyde-3-phosphate dehydrogenase;glyceraldehyde 3-phosphate dehydrogenase (GAPOXNPHOSPHN-RXN), EC 1.2.1.12
   D-glyceraldehyde 3-phosphate + NAD+ + phosphate <=> 3-phospho-D-glyceroyl-phosphate + NADH + H+  (system)
   Genes: gap [WP_004348308.1]
   Rhea 10303; KEGG R01061

4. phosphoglycerate kinase;3-phosphoglycerate kinase (PHOSGLYPHOS-RXN), EC 2.7.2.3
   ATP + 3-phospho-D-glycerate <=> ADP + 3-phospho-D-glyceroyl-phosphate  (system)
   Genes: WP_004350367.1
   Rhea 14804; KEGG R01512

5. enolase;phosphoglycerate enolase;phosphopyruvate hydratase (2PGADEHYDRAT-RXN), EC 4.2.1.11
   2-phospho-D-glycerate <=> phosphoenolpyruvate + H2O  (system)
   Genes: WP_004348729.1
   Rhea 10167; KEGG R00658

6. pyruvate kinase (PEPDEPHOS-RXN), EC 2.7.1.40
   ADP + phosphoenolpyruvate + H+ => ATP + pyruvate  (system)
   Genes: WP_004347687.1
   Rhea 18157; KEGG R00200

7. ribulose-phosphate 3-epimerase;ribulose phosphate 3-epimerase;pentose-5-phosphate 3-epimerase (RIBULP3EPIM-RXN), EC 5.1.3.1
   D-ribulose 5-phosphate <=> D-xylulose 5-phosphate  (system)
   Genes: WP_004348612.1
   Rhea 13680; KEGG R01529

8. phosphate acetyltransferase;phosphotransacetylase (PHOSACETYLTRANS-RXN), EC 2.3.1.8
   acetyl-CoA + phosphate <=> acetyl phosphate + coenzyme A  (system)
   Genes: WP_004351113.1
   Rhea 19524; KEGG R00230